Sphingolipid metabolism in Bacillus weihenstephanensis (strain KBAB4)
Subsystem of Path2Models BMID000000141374, a genome-scale metabolic model of Bacillus weihenstephanensis (strain KBAB4). It holds 3 reactions and 2 genes.
The model assigns no subsystems; reactions are grouped by the KEGG pathway of their KEGG reaction, so a group may be only a fragment of its pathway. Arrows are two-way because the pipeline did not curate directions.

reaction | equation | compartment | EC | gene rule | PMID
MNXR26372_i: CDP-choline:N-acylsphingosine cholinephosphotransferase | H(+) + CMP + N-acyl-sphingosylphosphocholine ⇌ N-acylsphingosine + CDP-choline(1-) | intracellular | 2.7.8.3 | BcerKBAB4_0592 | -
MNXR25174_i: Sphingomyelin cholinephosphohydrolase | H2O + N-acyl-sphingosylphosphocholine ⇌ H(+) + N-acylsphingosine + choline phosphate | intracellular | 3.1.4.12, 3.1.4.3 | BcerKBAB4_0592 or MetaCyc_GHRU_685_MONOMER | -
MNXR26421_i: ceramide:phosphatidylcholine cholinephosphotransferase | N-acylsphingosine + a 1,2-diacyl-sn-glycero-3-phosphocholine ⇌ N-acyl-sphingosylphosphocholine + 1,2-diacyl-sn-glycerol | intracellular | 2.7.8.27, 2.7.8.3 | BcerKBAB4_0592 | -